Path2Models BMID000000142041: Tetracycline biosynthesis
Organism: Streptococcus pneumoniae (strain AP200)
1 reaction and 4 genes.
The model assigns no subsystems; reactions are grouped by the KEGG pathway of their KEGG reaction, so a group may be only a fragment of its pathway. Arrows are two-way because the pipeline did not curate directions.

- H(+) + malonyl-CoA(5-) + ADP + phosphate <=> acetyl-CoA(4-) + ATP + bicarbonate in the intracellular. Acetyl-CoA:carbon-dioxide ligase (ADP-forming) (EC 6.4.1.2), encoded by SPAP_0441 or SPAP_0443 or SPAP_0444 or SPAP_0445.